model (mjenior/Klebsiella_2021): Nucleotide Salvage Pathway
Organism: Klebsiella pneumoniae subsp. pneumoniae MGH 78578
23 reactions and 18 genes.
The model file names no subsystems; reactions are grouped by the subsystem or pathway that their identifiers have in BiGG, VMH, KEGG or MetaCyc, so a group may be only a fragment of its pathway.

- Adenosine + ATP C10H12N5O13P3 -> ADP C10H12N5O10P2 + AMP C10H12N5O7P + H+ in the cytosol. Adenosine kinase (EC 2.7.1.74, 2.7.1.20), encoded by adk [KPN_00456].
- Adenosine + H2O + H+ -> Inosine + Ammonium in the cytosol. Adenosine deaminase (EC 3.5.4.4), encoded by add [KPN_01958].
- ATP C10H12N5O13P3 + Inosine -> ADP C10H12N5O10P2 + H+ + IMP C10H11N4O8P in the cytosol. Insosine kinase (EC 2.7.1.73), encoded by gsk [KPN_00458].
- AMP C10H12N5O7P + ATP C10H12N5O13P3 -> 2 ADP C10H12N5O10P2 in the cytosol. Adenylate kinase (EC 2.7.4.3), encoded by adk [KPN_00456].
- ATP C10H12N5O13P3 + CMP C9H12N3O8P -> ADP C10H12N5O10P2 + CDP C9H12N3O11P2 in the cytosol. Cytidylate kinase (CMP) (EC 2.7.4.25, 2.7.4.14), encoded by cmk [KPN_00937].
- ATP C10H12N5O13P3 + CDP C9H12N3O11P2 -> ADP C10H12N5O10P2 + CTP C9H12N3O14P3 in the cytosol. Nucleoside-diphosphate kinase (ATP:CDP) (EC 2.7.4.6), encoded by ndk [KPN_02848] or adk [KPN_00456].
- CDP C9H12N3O11P2 + Reduced thioredoxin -> DCDP C9H12N3O10P2 + H2O + Oxidized thioredoxin in the cytosol. Ribonucleoside-diphosphate reductase (CDP) (EC 1.17.4.1), encoded by (nrdA [KPN_02642] and nrdB [KPN_02643] and trxC [KPN_02905]) or (nrdA [KPN_02642] and trxA [KPN_04282] and nrdB [KPN_02643]).
- ATP C10H12N5O13P3 + DCDP C9H12N3O10P2 -> ADP C10H12N5O10P2 + DCTP C9H12N3O13P3 in the cytosol. Nucleoside-diphosphate kinase (ATP:dCDP) (EC 2.7.4.6), encoded by ndk [KPN_02848] or adk [KPN_00456].
- Deoxycytidine + H2O + H+ <-> Deoxyuridine + Ammonium in the cytosol. Deoxycytidine deaminase (EC 3.5.4.5), encoded by cdd [KPN_02584].
- Deoxyuridine + Phosphate -> 2-Deoxy-D-ribose 1-phosphate + Uracil in the cytosol. Deoxyuridine phosphorylase (EC 2.4.2.3, 2.4.2.1, 2.4.2.4, 2.4.2.2), encoded by deoD [KPN_04840] or deoA [KPN_04838].
- Phosphate + Uridine <-> Alpha-D-Ribose 1-phosphate + Uracil in the cytosol. Pyrimidine-nucleoside phosphorylase (uracil) (EC 2.4.2.3, 2.4.2.2), encoded by udp [KPN_04327].
- ATP C10H12N5O13P3 + GMP C10H12N5O8P -> ADP C10H12N5O10P2 + GDP C10H12N5O11P2 in the cytosol. Guanylate kinase (GMP:ATP) (EC 2.7.4.8), encoded by gmk [KPN_03996].
- ATP C10H12N5O13P3 + GDP C10H12N5O11P2 -> ADP C10H12N5O10P2 + GTP C10H12N5O14P3 in the cytosol. Nucleoside-diphosphate kinase (ATP:GDP) (EC 2.7.4.6), encoded by ndk [KPN_02848] or adk [KPN_00456].
- ADP C10H12N5O10P2 + Reduced thioredoxin -> DADP C10H12N5O9P2 + H2O + Oxidized thioredoxin in the cytosol. Ribonucleoside-diphosphate reductase (ADP) (EC 1.17.4.1), encoded by (nrdA [KPN_02642] and trxA [KPN_04282] and nrdB [KPN_02643]) or (nrdA [KPN_02642] and nrdB [KPN_02643] and trxC [KPN_02905]).
- ATP C10H12N5O13P3 + DADP C10H12N5O9P2 -> ADP C10H12N5O10P2 + DATP C10H12N5O12P3 in the cytosol. Nucleoside-diphosphate kinase (ATP:dADP) (EC 2.7.4.6), encoded by ndk [KPN_02848] or adk [KPN_00456].
- GDP C10H12N5O11P2 + Reduced thioredoxin -> DGDP C10H12N5O10P2 + H2O + Oxidized thioredoxin in the cytosol. Ribonucleoside-diphosphate reductase (GDP) (EC 1.17.4.1), encoded by (nrdA [KPN_02642] and nrdB [KPN_02643] and trxC [KPN_02905]) or (nrdA [KPN_02642] and trxA [KPN_04282] and nrdB [KPN_02643]).
- ATP C10H12N5O13P3 + DGDP C10H12N5O10P2 -> ADP C10H12N5O10P2 + DGTP C10H12N5O13P3 in the cytosol. Nucleoside-diphosphate kinase (ATP:dGDP) (EC 2.7.4.6), encoded by adk [KPN_00456] or ndk [KPN_02848].
- ATP C10H12N5O13P3 + Thymidine C10H14N2O5 -> ADP C10H12N5O10P2 + DTMP C10H13N2O8P + H+ in the cytosol. Thymidine kinase (ATP:thymidine) (EC 2.7.1.145, 2.7.1.21), encoded by tdk [KPN_02200].
- ATP C10H12N5O13P3 + DTMP C10H13N2O8P -> ADP C10H12N5O10P2 + DTDP C10H13N2O11P2 in the cytosol. DTMP kinase (EC 2.7.4.13, 2.7.4.12, 2.7.4.9), encoded by tmk [KPN_01096].
- ATP C10H12N5O13P3 + DTDP C10H13N2O11P2 -> ADP C10H12N5O10P2 + DTTP C10H13N2O14P3 in the cytosol. Nucleoside-diphosphate kinase (ATP:dTDP) (EC 2.7.4.6), encoded by adk [KPN_00456] or ndk [KPN_02848].
- GTP C10H12N5O14P3 + Uridine -> GDP C10H12N5O11P2 + H+ + UMP C9H11N2O9P in the cytosol. Uridine kinase (GTP:Uridine) (EC 2.7.1.48), encoded by udk [KPN_02519].
- ATP C10H12N5O13P3 + UMP C9H11N2O9P -> ADP C10H12N5O10P2 + UDP C9H11N2O12P2 in the cytosol. UMP kinase (EC 2.7.4.4, 2.7.4.22, 2.7.4.14), encoded by cmk [KPN_00937] or pyrH [KPN_00184].
- ATP C10H12N5O13P3 + UDP C9H11N2O12P2 -> ADP C10H12N5O10P2 + UTP C9H11N2O15P3 in the cytosol. Nucleoside-diphosphate kinase (ATP:UDP) (EC 2.7.4.6), encoded by adk [KPN_00456] or ndk [KPN_02848].